# Mycolic acid biosynthesis - Paenibacillus sp. FSL R7-0273
KEGG pathway paea00074
Organism: Paenibacillus sp. FSL R7-0273 (Prokaryotes > Bacteria > Bacilli > Paenibacillus)
Genes are placed on KEGG's reference pathway by orthology. The organism may not use every step.
Class: Metabolism > Lipid metabolism

Reactions:
* Malonyl-CoA + Acyl-carrier protein => Malonyl-[acyl-carrier protein]. Malonyl-CoA + Acyl-carrier protein <=> CoA + Malonyl-[acyl-carrier protein] (R01626, EC 2.3.1.39). Catalysed by [acyl-carrier-protein] S-malonyltransferase: R70723_14800.
* Apo-[acyl-carrier protein] => Acyl-carrier protein. CoA + Apo-[acyl-carrier protein] <=> Adenosine 3',5'-bisphosphate + Acyl-carrier protein (R01625, EC 2.7.8.7). Catalysed by holo-[acyl-carrier protein] synthase: R70723_02685.

Other genes on the map:
* R70723_12485: hypothetical protein [K02078]
* R70723_14810: acyl carrier protein [K02078]
* R70723_17190: hypothetical protein [K02078]
* R70723_17220: hypothetical protein [K02078]
